Galactose metabolism in Lactiplantibacillus plantarum WCFS1
Subsystem of model_lplantarum_diamond (BioSystemsUM/merlinv4_paper), a genome-scale metabolic model of Lactiplantibacillus plantarum WCFS1. It holds 26 reactions and 35 genes.

1. Lactose + H2O <=> alpha-D-Glucose + D-Galactose (R01678__in), EC 3.2.1.23, 3.2.1.108
   H2O + Lactose <=> alpha-D-Glucose + D-Galactose  (inside)
   Genes: lp_3469 or lp_3484 or lp_3483

2. alpha-D-Galactosyl-(1->3)-1D-myo-inositol + H2O <=> myo-Inositol + D-Galactose (R01194__in), EC 3.2.1.22
   H2O + alpha-D-Galactosyl-(1->3)-1D-myo-inositol <=> myo-Inositol + D-Galactose  (inside)
   Genes: lp_3485

3. D-Gal alpha 1->6D-Gal alpha 1->6D-Glucose + H2O <=> D-Galactose + Melibiose (R05549__in), EC 3.2.1.22
   H2O + D-Gal alpha 1->6D-Gal alpha 1->6D-Glucose <=> Melibiose + D-Galactose  (inside)
   Genes: lp_3485

4. Stachyose + H2O <=> Raffinose + D-Galactose (R03634__in), EC 3.2.1.22
   H2O + Stachyose <=> D-Galactose + Raffinose  (inside)
   Genes: lp_3485

5. Melibiitol + H2O <=> D-Sorbitol + D-Galactose (R02926__in), EC 3.2.1.22
   H2O + Melibiitol <=> D-Sorbitol + D-Galactose  (inside)
   Genes: lp_3485

6. Epimelibiose + H2O <=> D-Mannose + D-Galactose (R01329__in), EC 3.2.1.22
   H2O + Epimelibiose <=> D-Galactose + D-Mannose  (inside)
   Genes: lp_3485

7. Melibiose + H2O <=> D-Galactose + D-Glucose (R01101__in), EC 3.2.1.22
   H2O + Melibiose <=> D-Glucose + D-Galactose  (inside)
   Genes: lp_3485

8. Sucrose + H2O <=> D-Fructose + D-Glucose (R00801__in), EC 3.2.1.26, 3.2.1.20, 3.2.1.10, 3.2.1.48
   H2O + Sucrose <=> D-Glucose + D-Fructose  (inside)
   Genes: lp_0189 or lp_3534 or lp_0193 or lp_0187 or lp_3627 or lp_0174 or lp_3220

9. Stachyose + H2O <=> D-Gal alpha 1->6D-Gal alpha 1->6D-Glucose + D-Fructose (R03635__in), EC 3.2.1.26
   H2O + Stachyose <=> D-Gal alpha 1->6D-Gal alpha 1->6D-Glucose + D-Fructose  (inside)
   Genes: lp_0187

10. Raffinose + H2O <=> Melibiose + D-Fructose (R02410__in), EC 3.2.1.26
   H2O + Raffinose <=> Melibiose + D-Fructose  (inside)
   Genes: lp_0187

11. 3-beta-D-Galactosyl-sn-glycerol + H2O <=> D-Galactose + Glycerol (R01104__in), EC 3.2.1.22
   3-beta-D-Galactosyl-sn-glycerol + H2O <=> D-Galactose + Glycerol  (inside)
   Genes: lp_3485

12. Raffinose + H2O <=> D-Galactose + Sucrose (R01103__in), EC 3.2.1.22
   H2O + Raffinose <=> D-Galactose + Sucrose  (inside)
   Genes: lp_3485

13. D-Galactose <=> alpha-D-Galactose (R10619__in), EC 5.1.3.3
   D-Galactose <=> alpha-D-Galactose  (inside)
   Genes: lp_3487 or lp_1731

14. ATP + alpha-D-Galactose <=> ADP + alpha-D-Galactose 1-phosphate (R01092__in), EC 2.7.1.6
   ATP + alpha-D-Galactose <=> alpha-D-Galactose 1-phosphate + ADP  (inside)
   Genes: lp_3482

15. UDP-glucose + alpha-D-Galactose 1-phosphate <=> D-Glucose 1-phosphate + UDP-alpha-D-galactose (R00955__in), EC 2.7.7.12
   alpha-D-Galactose 1-phosphate + UDP-glucose <=> D-Glucose 1-phosphate + UDP-alpha-D-galactose  (inside)
   Genes: lp_3480

16. UDP-alpha-D-galactose <=> UDP-alpha-D-galactofuranose (R00505__in), EC 5.4.99.9
   UDP-alpha-D-galactose <=> UDP-alpha-D-galactofuranose  (inside)
   Genes: lp_1176 or lp_1219

17. UDP-glucose <=> UDP-alpha-D-galactose (R00291__in), EC 5.1.3.2
   UDP-glucose <=> UDP-alpha-D-galactose  (inside)
   Genes: lp_3481 or lp_1200

18. UTP + D-Glucose 1-phosphate <=> Diphosphate + UDP-glucose (R00289__in), EC 2.7.7.64, 2.7.7.9
   D-Glucose 1-phosphate + UTP <=> Diphosphate + UDP-glucose  (inside)
   Genes: lp_0757

19. D-Glucose 1-phosphate <=> alpha-D-Glucose 6-phosphate (R00959__in), EC 5.4.2.2, 5.4.2.5
   D-Glucose 1-phosphate <=> alpha-D-Glucose 6-phosphate  (inside)
   Genes: lp_0764

20. ATP + alpha-D-Glucose <=> ADP + alpha-D-Glucose 6-phosphate (R01786__in), EC 2.7.1.2, 2.7.1.1
   alpha-D-Glucose + ATP <=> ADP + alpha-D-Glucose 6-phosphate  (inside)
   Genes: lp_1573

21. Lactose 6'-phosphate + H2O <=> beta-D-Glucose + D-Galactose 6-phosphate (R03256__in), EC 3.2.1.85
   H2O + Lactose 6'-phosphate <=> D-Galactose 6-phosphate + beta-D-Glucose  (inside)
   Genes: lp_0440 or lp_3526 or lp_3132 or lp_3011 or lp_3512 or lp_2777 or lp_3629 or lp_2778 or lp_1401 or lp_3525

22. ITP + D-Tagatose 6-phosphate <=> IDP + D-Tagatose 1,6-bisphosphate (R03239__in), EC 2.7.1.11
   ITP + D-Tagatose 6-phosphate <=> D-Tagatose 1,6-bisphosphate + IDP  (inside)
   Genes: lp_1898

23. D-Tagatose 6-phosphate + ATP <=> D-Tagatose 1,6-bisphosphate + ADP (R03236__in), EC 2.7.1.144, 2.7.1.56, 2.7.1.11
   ATP + D-Tagatose 6-phosphate <=> D-Tagatose 1,6-bisphosphate + ADP  (inside)
   Genes: lp_1898 or lp_2096

24. UTP + D-Tagatose 6-phosphate <=> UDP + D-Tagatose 1,6-bisphosphate (R03238__in), EC 2.7.1.11
   UTP + D-Tagatose 6-phosphate <=> D-Tagatose 1,6-bisphosphate + UDP  (inside)
   Genes: lp_1898

25. CTP + D-Tagatose 6-phosphate <=> CDP + D-Tagatose 1,6-bisphosphate (R03237__in), EC 2.7.1.11
   D-Tagatose 6-phosphate + CTP <=> D-Tagatose 1,6-bisphosphate + CDP  (inside)
   Genes: lp_1898

26. N-Acetyl-D-galactosamine 6-phosphate + H2O <=> D-Galactosamine 6-phosphate + Acetate (R05168__in), EC 3.5.1.25
   H2O + N-Acetyl-D-galactosamine 6-phosphate <=> D-Galactosamine 6-phosphate + Acetate  (inside)
   Genes: lp_0562